# Nitrogen metabolism - Brucella abortus bv. 9 C68
KEGG pathway babu00910
Organism: Brucella abortus bv. 9 C68 (Prokaryotes > Bacteria > Alphaproteobacteria > Brucella)
Genes are placed on KEGG's reference pathway by orthology. The organism may not use every step.
Class: Metabolism > Energy metabolism

Denitrification, nitrate => nitrogen (module M00529, complete in this genome):
1) Nitrate <=> Nitrite. Nitrite + Acceptor + H2O <=> Nitrate + Reduced acceptor (R00798, EC 1.7.99.-). Catalysed by nitrate reductase / nitrite oxidoreductase, alpha subunit: DK53_2854; nitrate reductase / nitrite oxidoreductase, beta subunit: narH (DK53_2855); nitrate reductase gamma subunit: narI (DK53_2857).
2) Nitrite => Nitric oxide. Nitric oxide + H2O + Ferricytochrome c <=> Nitrite + Ferrocytochrome c + H+ (R00783, EC 1.7.2.1). Catalysed by nitrite reductase (NO-forming): nirK (DK53_2890). Alternatively: Nitric oxide + H2O + Oxidized azurin <=> Nitrite + Reduced azurin + H+ (R00785, EC 1.7.2.1). Catalysed by nitrite reductase (NO-forming): nirK.
3) Nitric oxide => Nitrous oxide. 2 Nitric oxide + 2 Ferrocytochrome c + 2 H+ <=> Nitrous oxide + 2 Ferricytochrome c + H2O (R00294, EC 1.7.2.5). Catalysed by nitric oxide reductase subunit C: norC (DK53_2901); nitric oxide reductase subunit B: norB (DK53_2900).
4) Nitrous oxide => Nitrogen. Nitrogen + 2 Ferricytochrome c + H2O <=> Nitrous oxide + 2 Ferrocytochrome c + 2 H+ (R02804, EC 1.7.2.4). Catalysed by nitrous-oxide reductase: nosZ (DK53_2877).

Further reactions:
- Nitrate => Nitrite. Nitrate + Hydroquinone <=> Nitrite + Quinone + H2O (R09497, EC 1.7.5.1). Catalysed by nitrate reductase / nitrite oxidoreductase, alpha subunit: DK53_2854; nitrate reductase / nitrite oxidoreductase, beta subunit: narH; nitrate reductase gamma subunit: narI.
- Ammonia => L-Glutamine. ATP + L-Glutamate + Ammonia <=> ADP + Orthophosphate + L-Glutamine (R00253, EC 6.3.1.2). Catalysed by glutamine synthetase: DK53_2460, DK53_2491, glnA (DK53_992).
- L-Glutamate <=> Ammonia. L-Glutamate + NAD+ + H2O <=> 2-Oxoglutarate + Ammonia + NADH + H+ (R00243, EC 1.4.1.2). Catalysed by glutamate dehydrogenase: DK53_1750.
- L-Glutamate <=> Ammonia. L-Glutamate + NADP+ + H2O <=> 2-Oxoglutarate + Ammonia + NADPH + H+ (R00248, EC 1.4.1.13, 1.4.1.4). Catalysed by glutamate dehydrogenase (NADP+): gdhA (DK53_233); glutamate synthase (NADPH) large chain: DK53_3080; glutamate synthase (NADPH) small chain: gltD (DK53_3079).
- L-Glutamine => L-Glutamate. 2 L-Glutamate + NADP+ <=> L-Glutamine + 2-Oxoglutarate + NADPH + H+ (R00114, EC 1.4.1.13). Catalysed by glutamate synthase (NADPH) large chain: DK53_3080; glutamate synthase (NADPH) small chain: gltD.
- CO2 => HCO3-. HCO3- + H+ <=> CO2 + H2O (R10092, EC 4.2.1.1). Catalysed by carbonic anhydrase: DK53_2439, DK53_1758.
- 2-Nitropropane => Nitrite. Ethylnitronate + Oxygen + Reduced FMN <=> Acetaldehyde + Nitrite + FMN + H2O (R00025, EC 1.13.12.16). Catalysed by nitronate monooxygenase: DK53_2398.

Other genes on the map:
- narK (DK53_2853): nitrite transporter family protein [K02575]

Modules complete in this genome:
- Denitrification, nitrate => nitrogen (M00529)
